Ascorbate and aldarate metabolism in Enterococcus faecium 1231410
Subsystem of AGORA2 Enterococcus faecium 1231410, a genome-scale metabolic model of Enterococcus faecium 1231410, version 2.01. It holds 3 reactions and 4 genes.

- L-ascorbate-6-phosphate + Water -> 3-keto-L-gulonate-6-phosphate + proton in the cytosol. L-ascorbate 6-phosphate lactonase (EC 3.1.1.-), encoded by EFTG_RS09805.
- D-Galactarate -> 5-Dehydro-4-deoxy-D-glucarate + Water in the cytosol. galactarate dehydratase (EC 4.2.1.42), encoded by WP_002294532.1 or EFTG_RS17475.
- L-gulono-1,4-lactone + Water <-> L-gulonate + proton in the cytosol. L-Gulono-1,4-lactone lactonohydrolase, encoded by pth [WP_002287401.1].